One subsystem of Path2Models BMID000000140394, a genome-scale metabolic model of Heliobacterium modesticaldum (strain ATCC 51547 / Ice1): 1 reaction and 2 genes.
The model assigns no subsystems; reactions are grouped by the KEGG pathway of their KEGG reaction, so a group may be only a fragment of its pathway. Arrows are two-way because the pipeline did not curate directions.

1. sedoheptulose-7-phosphate:D-glyceraldehyde-3-phosphate glycolaldehydetransferase, EC 2.2.1.-, 2.2.1.1
   sedoheptulose 7-phosphate(2-) + 1-deoxy-1-imino-D-erythrose 4-phosphate <=> 3-amino-3-deoxy-D-fructose 6-phosphate + D-ribose 5-phosphate  (intracellular)
   Genes: HM1_1268 or HM1_1269
   KEGG R06590

Genes: HM1_1268, HM1_1269

Subsystem: Biosynthesis of ansamycins